One subsystem of AGORA 1.03 Bifidobacterium animalis lactis V9, a genome-scale metabolic model of Bifidobacterium animalis lactis V9: 8 reactions and 7 genes.

- L-Aspartate 4-semialdehyde + pyruvate → 2,3-Dihydrodipicolinate + 2 H2O + H+ in the cytosol. dihydrodipicolinate synthase, encoded by 573236.5.peg.1343.
- 2,3-Dihydrodipicolinate + H+ + NADPH → NADP+ + 2,3,4,5-Tetrahydrodipicolinate in the cytosol. dihydrodipicolinate reductase (NADPH) (EC 1.3.1.26), encoded by 573236.5.peg.1344.
- H2O + Succinyl-CoA + 2,3,4,5-Tetrahydrodipicolinate → CoA + N-Succinyl-2-L-amino-6-oxoheptanedioate in the cytosol. tetrahydrodipicolinate succinylase (EC 2.3.1.117), encoded by 573236.5.peg.553.
- 2-Oxoglutarate + N-Succinyl-LL-2,6-diaminoheptanedioate ⇌ L-glutamate(1-) + N-Succinyl-2-L-amino-6-oxoheptanedioate in the cytosol. succinyldiaminopimelate transaminase (EC 2.6.1.17), encoded by 573236.5.peg.739.
- L-2-Amino-6-oxopimelate → H2O + H+ + 2,3,4,5-Tetrahydrodipicolinate in the cytosol. L-2-Amino-6-oxopimelate conversion to 2,3,4,5-Tetrahydrodipicolinate (spontaneous), no gene assigned.
- H2O + N-Succinyl-LL-2,6-diaminoheptanedioate → LL-2,6-Diaminoheptanedioate + Succinate in the cytosol. succinyl-diaminopimelate desuccinylase (EC 3.5.1.18), encoded by 573236.5.peg.311.
- LL-2,6-Diaminoheptanedioate ⇌ meso-2,6-Diaminoheptanedioate in the cytosol. diaminopimelate epimerase (EC 5.1.1.7), encoded by 573236.5.peg.1277.
- meso-2,6-Diaminoheptanedioate + H+ → CO2 + L-lysinium(1+) in the cytosol. diaminopimelate decarboxylase (EC 4.1.1.20), encoded by 573236.5.peg.1427.

Subsystem: Lysine metabolism